AGORA2 Eubacterium rectale ERR1204052: Beta-alanine metabolism
Organism: Eubacterium rectale ERR1204052
4 reactions and 2 genes.

reaction | equation | compartment | EC | gene rule | PMID
ABUTD: Aminobutyraldehyde Dehydrogenase | 4-Aminobutanal + H2O + NAD+ => 4-Aminobutanoate + 2 H+ + NADH | cytosol | 1.2.1.-, 1.2.1.19, 1.2.1.3 | ERR1204052.contigs.RAST.CDS.2680 | -
ABUTR: 4-Aminobutyraldehyde:nad[c]+ oxidoreductase | 4-Aminobutanal + H2O + NADP+ <=> 4-Aminobutanoate + 2 H+ + NADPH | cytosol | 1.2.1.3 | ERR1204052.contigs.RAST.CDS.2680 | -
ASP1DC: Aspartate 1-Decarboxylase | L-aspartate + H+ => beta-alanine + CO2 | cytosol | 4.1.1.11, 4.1.1.15 | ERR1204052.contigs.RAST.CDS.1832 | -
BAMPPALDOX: Beta-Aminopropion Aldehyde:NAD+ Oxidoreductase | beta-Aminopropion aldehyde + H2O + NAD+ => beta-alanine + 2 H+ + NADH | cytosol | - | ERR1204052.contigs.RAST.CDS.2680 | -